lane122s000529_megahit (franciscozorrilla/soil_auxo): Butanoate metabolism
Organism: an organism or community that the file does not name
5 reactions and 4 genes.
The model file names no subsystems; reactions are grouped by the subsystem or pathway that their identifiers have in BiGG, VMH, KEGG or MetaCyc, so a group may be only a fragment of its pathway.

- R R 2 3 Butanediol + NAD+ <-> R Acetoin + H+ + NADH in the cytosol. R R  butanediol dehydrogenase (EC 1.1.1.4), encoded by k141_25_flag_1_multi_11_7543_len_25017_17.
- R Acetoin + NAD+ -> Diacetyl + H+ + NADH in the cytosol. Acetoin dehydrogenase (EC 1.1.1.303), encoded by k141_392_flag_1_multi_11_0000_len_13774_3.
- R Acetoin + NADP+ -> Diacetyl + H+ + NADPH in the cytosol. Acetoin dehydrogenase, encoded by k141_392_flag_1_multi_11_0000_len_13774_3.
- CO2 + H2O <-> H+ + Bicarbonate in the cytosol. HCO3 equilibration reaction (EC 4.2.1.1), encoded by k141_487_flag_1_multi_10_0000_len_50081_11 (can also be spontaneous).
- Butanoyl-CoA + Phosphate <-> Butanoyl phosphate + CoA in the cytosol. Phosphate butyryltransferase (EC 2.3.1.19), encoded by k141_161_flag_1_multi_12_0000_len_33050_2.